One subsystem of Finegoldia magna ATCC 29328 (cgj-tang/MAMBO_MCMC_run), a genome-scale metabolic model of Finegoldia magna ATCC 29328: 3 reactions and 7 genes.
The model file names no subsystems; reactions are grouped by the subsystem or pathway that their identifiers have in BiGG, VMH, KEGG or MetaCyc, so a group may be only a fragment of its pathway.

1. alanyl aminopeptidase (cys-gly), EC 3.4.11.1
   L-cysteinylglycine + Water -> L-cysteine + Glycine  (cytosol)
   Genes: g.927.peg.1118 or g.927.peg.502 or g.927.peg.610 or g.927.peg.1033 or g.927.peg.302

2. Cysteine Desulfhydrase, EC 4.4.1.1
   L-cysteine + Water -> Hydrogen sulfide + Ammonium + pyruvate  (cytosol)
   Genes: g.927.peg.738

3. 3',5'-bisphosphate nucleotidase, EC 3.1.3.7
   Water + adenosine 3',5'-bismonophosphate(4-) -> AMP + hydrogenphosphate  (cytosol)
   Genes: Unknown

Genes: g.927.peg.1118, g.927.peg.502, g.927.peg.610, g.927.peg.1033, g.927.peg.302, Unknown, g.927.peg.738

Subsystem: Cysteine Metabolism